A KEGG organism pathway
Organism: Candidatus Nanopelagicus abundans (Prokaryotes > Bacteria > Actinomycetota > Nanopelagicus)
The steps and any description are KEGG's general ones. This genome's genes are matched to them by orthology.
Only part of this genome's gene assignments is listed here.

[Reactions]
  Acetoacetyl-CoA <=> Acetyl-CoA. 2 Acetyl-CoA <=> CoA + Acetoacetyl-CoA (R00238, EC 2.3.1.16). Catalysed by acetyl-CoA acyltransferase: B1sIIB91_02295.
  Oxaloacetate <=> (S)-Malate. (S)-Malate + NAD+ <=> Oxaloacetate + NADH + H+ (R00342, EC 1.1.1.37). Catalysed by malate dehydrogenase: B1sIIB91_00845.
  Succinate <=> Succinyl-CoA. ATP + Succinate + CoA <=> ADP + Orthophosphate + Succinyl-CoA (R00405, EC 6.2.1.5). Catalysed by succinyl-CoA synthetase alpha subunit: B1sIIB91_00825.
  2-Oxoglutarate <=> Isocitrate. Isocitrate + NADP+ <=> 2-Oxoglutarate + CO2 + NADPH + H+ (R00267, EC 1.1.1.42). Catalysed by isocitrate dehydrogenase: B1sIIB91_00850.
  Isocitrate <=> Oxalosuccinate. Isocitrate + NADP+ <=> Oxalosuccinate + NADPH + H+ (R01899, EC 1.1.1.42). Catalysed by isocitrate dehydrogenase: B1sIIB91_00850.
  Oxalosuccinate <=> 2-Oxoglutarate. Oxalosuccinate <=> 2-Oxoglutarate + CO2 (R00268, EC 1.1.1.42). Catalysed by isocitrate dehydrogenase: B1sIIB91_00850.
  2-Oxoglutarate <=> L-Glutamate. L-Glutamate + NADP+ + H2O <=> 2-Oxoglutarate + Ammonia + NADPH + H+ (R00248, EC 1.4.1.13). Catalysed by glutamate synthase (NADPH) small chain: gltD (B1sIIB91_03400).
  3-Phospho-D-glyceroyl phosphate <=> D-Glyceraldehyde 3-phosphate. D-Glyceraldehyde 3-phosphate + Orthophosphate + NAD+ <=> 3-Phospho-D-glyceroyl phosphate + NADH + H+ (R01061, EC 1.2.1.12). Catalysed by glyceraldehyde 3-phosphate dehydrogenase (phosphorylating): B1sIIB91_03305.
  5-Aminopentanoate <=> 5-Oxopentanoate. 5-Aminopentanoate + 2-Oxoglutarate <=> 5-Oxopentanoate + L-Glutamate (R02274, EC 2.6.1.48). Catalysed by 4-aminobutyrate aminotransferase / (S)-3-amino-2-methylpropionate transaminase / 5-aminovalerate transaminase: B1sIIB91_04105.
  Glycine <=> L-Serine. 5,10-Methylenetetrahydrofolate + Glycine + H2O <=> Tetrahydrofolate + L-Serine (R00945, EC 2.1.2.1). Catalysed by glycine hydroxymethyltransferase: B1sIIB91_04630.
  2-Phospho-D-glycerate <=> Phosphoenolpyruvate. 2-Phospho-D-glycerate <=> Phosphoenolpyruvate + H2O (R00658, EC 4.2.1.11). Catalysed by enolase 1/2/3: B1sIIB91_05045.
  D-Fructose 6-phosphate <=> alpha-D-Glucose 6-phosphate. alpha-D-Glucose 6-phosphate <=> D-Fructose 6-phosphate (R13199, EC 5.3.1.9). Catalysed by glucose-6-phosphate isomerase: B1sIIB91_03280.
  alpha-D-Glucose 6-phosphate <=> beta-D-Glucose 6-phosphate (R02739, EC 5.3.1.9). Catalysed by glucose-6-phosphate isomerase: B1sIIB91_03280.
  3-Oxoadipyl-CoA <=> Succinyl-CoA. Succinyl-CoA + Acetyl-CoA <=> CoA + 3-Oxoadipyl-CoA (R00829, EC 2.3.1.16). Catalysed by acetyl-CoA acyltransferase: B1sIIB91_02295.
  (2R)-3-Sulfolactate <=> 3-Sulfopyruvate. (2R)-3-Sulfolactate + NAD+ <=> 3-Sulfopyruvate + NADH + H+ (R07136, EC 1.1.1.37). Catalysed by malate dehydrogenase: B1sIIB91_00845.
  D-Fructose 6-phosphate <=> D-Fructose 1,6-bisphosphate. ATP + D-Fructose 6-phosphate <=> ADP + D-Fructose 1,6-bisphosphate (R00756, EC 2.7.1.11). Catalysed by 6-phosphofructokinase 2: B1sIIB91_02110.
  Pyruvate <=> Acetyl-CoA. Pyruvate + CoA + NAD+ <=> Acetyl-CoA + CO2 + NADH + H+ (R00209, EC 1.2.1.104). Catalysed by dihydrolipoyl dehydrogenase: B1sIIB91_02455.
  L-Glutamate <=> L-Glutamine. 2 L-Glutamate + NADP+ <=> L-Glutamine + 2-Oxoglutarate + NADPH + H+ (R00114, EC 1.4.1.13). Catalysed by glutamate synthase (NADPH) small chain: gltD.
  2-Oxoglutarate <=> Succinyl-CoA. 2-Oxoglutarate + CoA + NAD+ <=> Succinyl-CoA + CO2 + NADH + H+ (R08549, EC 1.2.1.105). Catalysed by dihydrolipoyl dehydrogenase: B1sIIB91_02455; multifunctional 2-oxoglutarate metabolism enzyme: kgd (B1sIIB91_04805).
  4-Aminobutanoate <=> Succinate semialdehyde. 4-Aminobutanoate + 2-Oxoglutarate <=> Succinate semialdehyde + L-Glutamate (R01648, EC 2.6.1.19). Catalysed by 4-aminobutyrate aminotransferase / (S)-3-amino-2-methylpropionate transaminase / 5-aminovalerate transaminase: B1sIIB91_04105.
  L-Serine <=> 5,10-Methylenetetrahydromethanopterin. L-Serine + 5,6,7,8-Tetrahydromethanopterin <=> 5,10-Methylenetetrahydromethanopterin + Glycine + H2O (R09099, EC 2.1.2.1). Catalysed by glycine hydroxymethyltransferase: B1sIIB91_04630.
  2-Phospho-D-glycerate <=> 3-Phospho-D-glycerate (R01518, EC 5.4.2.11). Catalysed by 2,3-bisphosphoglycerate-dependent phosphoglycerate mutase: B1sIIB91_05350.
  alpha-D-Glucose 6-phosphate <=> beta-D-Fructose 6-phosphate (R02740, EC 5.3.1.9). Catalysed by glucose-6-phosphate isomerase: B1sIIB91_03280.
  3-Oxopimeloyl-CoA <=> Glutaryl-CoA. 3-Oxopimeloyl-CoA + CoA <=> Glutaryl-CoA + Acetyl-CoA (R05586, EC 2.3.1.16). Catalysed by acetyl-CoA acyltransferase: B1sIIB91_02295.
  Ammonia <=> L-Glutamine. ATP + L-Glutamate + Ammonia <=> ADP + Orthophosphate + L-Glutamine (R00253, EC 6.3.1.2). Catalysed by glutamine synthetase: B1sIIB91_02410.
  O-Phospho-L-serine <=> L-Serine. O-Phospho-L-serine + H2O <=> L-Serine + Orthophosphate (R00582, EC 3.1.3.3). Catalysed by phosphoserine phosphatase: B1sIIB91_02900.
  alpha-D-Glucose <=> beta-D-Glucose (R01602, EC 5.1.3.3). Catalysed by aldose 1-epimerase: B1sIIB91_05405.
  myo-Inositol <=> 2,4,6/3,5-Pentahydroxycyclohexanone. myo-Inositol + NAD+ <=> 2,4,6/3,5-Pentahydroxycyclohexanone + NADH + H+ (R01183, EC 1.1.1.18). Catalysed by myo-inositol 2-dehydrogenase / D-chiro-inositol 1-dehydrogenase: B1sIIB91_01405.
  2,4,6/3,5-Pentahydroxycyclohexanone <=> 3D-3,5/4-Trihydroxycyclohexane-1,2-dione. 2,4,6/3,5-Pentahydroxycyclohexanone <=> 3D-3,5/4-Trihydroxycyclohexane-1,2-dione + H2O (R02782, EC 4.2.1.44). Catalysed by inosose dehydratase: B1sIIB91_01415.
  3D-3,5/4-Trihydroxycyclohexane-1,2-dione <=> 5-Deoxy-D-glucuronate. 3D-3,5/4-Trihydroxycyclohexane-1,2-dione + H2O <=> 5-Deoxy-D-glucuronate (R08603, EC 3.7.1.22). Catalysed by 3D-(3,5/4)-trihydroxycyclohexane-1,2-dione acylhydrolase (decyclizing): B1sIIB91_01410.
  L-Homoserine <=> O-Phospho-L-homoserine. ATP + L-Homoserine <=> ADP + O-Phospho-L-homoserine (R01771, EC 2.7.1.39). Catalysed by homoserine kinase: B1sIIB91_04660.
  L-Homoserine <=> L-Aspartate 4-semialdehyde. L-Homoserine + NAD+ <=> L-Aspartate 4-semialdehyde + NADH + H+ (R01773, EC 1.1.1.3). Catalysed by homoserine dehydrogenase: B1sIIB91_04670.
  L-Homoserine <=> L-Aspartate 4-semialdehyde. L-Homoserine + NADP+ <=> L-Aspartate 4-semialdehyde + NADPH + H+ (R01775, EC 1.1.1.3). Catalysed by homoserine dehydrogenase: B1sIIB91_04670.
  LL-2,6-Diaminoheptanedioate <=> meso-2,6-Diaminoheptanedioate (R02735, EC 5.1.1.7). Catalysed by diaminopimelate epimerase: B1sIIB91_03930.
  7-Methyl-3-oxo-6-octenoyl-CoA <=> 5-Methylhex-4-enoyl-CoA + Acetyl-CoA. 7-Methyl-3-oxo-6-octenoyl-CoA + CoA <=> 5-Methylhex-4-enoyl-CoA + Acetyl-CoA (R08091, EC 2.3.1.16). Catalysed by acetyl-CoA acyltransferase: B1sIIB91_02295.
  5-Methyl-3-oxo-4-hexenoyl-CoA <=> 3-Methylcrotonyl-CoA. 5-Methyl-3-oxo-4-hexenoyl-CoA + CoA <=> 3-Methylcrotonyl-CoA + Acetyl-CoA (R08095, EC 2.3.1.16). Catalysed by acetyl-CoA acyltransferase: B1sIIB91_02295.
  2,3,4,5-Tetrahydrodipicolinate <=> N-Succinyl-2-L-amino-6-oxoheptanedioate. Succinyl-CoA + 2,3,4,5-Tetrahydrodipicolinate + H2O <=> CoA + N-Succinyl-2-L-amino-6-oxoheptanedioate (R04365, EC 2.3.1.117). Catalysed by 2,3,4,5-tetrahydropyridine-2,6-dicarboxylate N-succinyltransferase: B1sIIB91_00960.
  Benzoylacetyl-CoA <=> Benzoyl-CoA. Benzoylacetyl-CoA + CoA <=> Benzoyl-CoA + Acetyl-CoA (R05506, EC 2.3.1.16). Catalysed by acetyl-CoA acyltransferase: B1sIIB91_02295.
  1D-chiro-Inositol <=> 1-Keto-D-chiro-inositol. 1D-chiro-Inositol + NAD+ <=> 1-Keto-D-chiro-inositol + NADH + H+ (R09951, EC 1.1.1.369). Catalysed by myo-inositol 2-dehydrogenase / D-chiro-inositol 1-dehydrogenase: B1sIIB91_01405.
  3,24-Dioxocholest-4-en-26-oyl-CoA <=> 3-Oxochol-4-en-24-oyl-CoA. 3,24-Dioxocholest-4-en-26-oyl-CoA + CoA <=> 3-Oxochol-4-en-24-oyl-CoA + Propanoyl-CoA (R13467, EC 2.3.1.16). Catalysed by acetyl-CoA acyltransferase: B1sIIB91_02295.
  3,22-Dioxochol-4-en-24-oyl-CoA <=> 3-Oxopregnene-20-carboxyl-CoA. 3,22-Dioxochol-4-en-24-oyl-CoA + CoA <=> 3-Oxopregnene-20-carboxyl-CoA + Acetyl-CoA (R13471, EC 2.3.1.16). Catalysed by acetyl-CoA acyltransferase: B1sIIB91_02295.
  3-[(3aS,4S,5R,7aS)-5-Hydroxy-7a-methyl-1-oxooctahydro-1H-inden-4-yl]-3-oxopropanoyl-CoA <=> (3aS,4S,5R,7aS)-5-Hydroxy-7a-methyl-1-oxooctahydro-1H-indene-4-carboxyl-CoA + Acetyl-CoA. 3-[(3aS,4S,5R,7aS)-5-Hydroxy-7a-methyl-1-oxooctahydro-1H-inden-4-yl]-3-oxopropanoyl-CoA + CoA <=> (3aS,4S,5R,7aS)-5-Hydroxy-7a-methyl-1-oxooctahydro-1H-indene-4-carboxyl-CoA + Acetyl-CoA (R13479, EC 2.3.1.16). Catalysed by acetyl-CoA acyltransferase: B1sIIB91_02295.
  9-Carboxy-6-methyl-3,7-dioxononanoyl-CoA <=> 7-Carboxy-4-methyl-5-oxoheptanoyl-CoA. 9-Carboxy-6-methyl-3,7-dioxononanoyl-CoA + CoA <=> 7-Carboxy-4-methyl-5-oxoheptanoyl-CoA + Acetyl-CoA (R13483, EC 2.3.1.16). Catalysed by acetyl-CoA acyltransferase: B1sIIB91_02295.

This pathway is Microbial metabolism in diverse environments - Candidatus Nanopelagicus abundans.
KEGG pathway nab01120
Class: Pathway map
